Terpenoid backbone biosynthesis in Microbacterium gubbeenense DSM 15944
Subsystem of AGORA 1.03 Microbacterium gubbeenense DSM 15944, a genome-scale metabolic model of Microbacterium gubbeenense DSM 15944. It holds 15 reactions and 7 genes.

reaction | equation | compartment | EC | gene rule | PMID
1-deoxy-D-xylulose 5-phosphate synthase | Glyceraldehyde 3-phosphate + proton + pyruvate → carbon dioxide + 1-deoxy-D-xylulose 5-phosphate | cytosol | 2.2.1.7 | g.207197.CDS.290 | -
1-deoxy-D-xylulose reductoisomerase, reversible | 1-deoxy-D-xylulose 5-phosphate + proton + Nicotinamide adenine dinucleotide phosphate - reduced ⇌ 2-C-methyl-D-erythritol 4-phosphate + Nicotinamide adenine dinucleotide phosphate | cytosol | - | g.207197.CDS.1373 | -
2-C-methyl-D-erythritol 4-phosphate cytidylyltransferase | 2-C-methyl-D-erythritol 4-phosphate + CTP + proton → 4-(cytidine 5-diphospho)-2-C-methyl-D-erythritol + Diphosphate | cytosol | 2.7.7.60 | unknown gene | -
4-(cytidine 5-diphospho)-2-C-methyl-D-erythritol kinase | 4-(cytidine 5-diphospho)-2-C-methyl-D-erythritol + ATP → 2-phospho-4-(cytidine 5-diphospho)-2-C-methyl-D-erythritol + ADP + proton | cytosol | 2.7.1.148 | g.207197.CDS.1648 | -
2-C-methyl-D-erythritol 2,4-cyclodiphosphate synthase | 2-phospho-4-(cytidine 5-diphospho)-2-C-methyl-D-erythritol → 2-C-methyl-D-erythritol 2,4-cyclodiphosphate + CMP | cytosol | 4.6.1.12 | g.207197.CDS.1314 | -
2C-methyl-D-erythritol 2,4 cyclodiphosphate dehydratase | 2-C-methyl-D-erythritol 2,4-cyclodiphosphate + Nicotinamide adenine dinucleotide - reduced → 1-hydroxy-2-methyl-2-(E)-butenyl 4-diphosphate + Water + Nicotinamide adenine dinucleotide | cytosol | - | g.207197.CDS.1891 | -
1-hydroxy-2-methyl-2-(E)-butenyl 4-diphosphate reductase (dmpp) | 1-hydroxy-2-methyl-2-(E)-butenyl 4-diphosphate + proton + Nicotinamide adenine dinucleotide - reduced → Dimethylallyl diphosphate + Water + Nicotinamide adenine dinucleotide | cytosol | 1.17.1.2 | g.207197.CDS.768 | -
4-hydroxy-3-methylbut-2-enyl diphosphate reductase (NADP), reversible | 1-hydroxy-2-methyl-2-(E)-butenyl 4-diphosphate + proton + Nicotinamide adenine dinucleotide phosphate - reduced ⇌ Dimethylallyl diphosphate + Water + Nicotinamide adenine dinucleotide phosphate | cytosol | - | g.207197.CDS.768 | -
1-hydroxy-2-methyl-2-(E)-butenyl 4-diphosphate reductase (ipdp) | 1-hydroxy-2-methyl-2-(E)-butenyl 4-diphosphate + proton + Nicotinamide adenine dinucleotide - reduced → Water + Isopentenyl diphosphate + Nicotinamide adenine dinucleotide | cytosol | 1.17.1.2 | g.207197.CDS.768 | -
all-trans-Heptaprenyltransferase | all-trans-Heptaprenyl diphosphate + Isopentenyl diphosphate → all-trans-Octaprenyl diphosphate + Diphosphate | cytosol | - | unknown gene | -
prenyl transferase | Farnesyl diphosphate + 4 Isopentenyl diphosphate → all-trans-Heptaprenyl diphosphate + 4 Diphosphate | cytosol | - | - | -
isopentenyl-diphosphateNAD(P)+ oxidoreductase | 1-hydroxy-2-methyl-2-(E)-butenyl 4-diphosphate + proton + Nicotinamide adenine dinucleotide phosphate - reduced → Water + Isopentenyl diphosphate + Nicotinamide adenine dinucleotide phosphate | cytosol | - | g.207197.CDS.768 | -
geranylgeranyltransferase | 2 2-trans,6-trans,10-trans-geranylgeranyl diphosphate(3-) ⇌ Prephytoene diphosphate + Diphosphate | cytosol | - | g.207197.CDS.2752 | -
geranylgeranyltransferase | Prephytoene diphosphate ⇌ Phytoene + Diphosphate | cytosol | - | g.207197.CDS.2752 | -
geranylgeranyltransferase | Prephytoene diphosphate ⇌ 15-cis-Phytoene + Diphosphate | cytosol | - | g.207197.CDS.2752 | -